Rectum.out.p_ctg.gfa.seq.fa.len.circular.fa.179 (ParkinsonLab/ChickenGIT_modeling): sucrose degradation II (sucrose synthase)
Organism: an organism or community that the file does not name
9 reactions and 2 genes.

reaction | equation | compartment | EC | gene rule | PMID
rxn00704_c0: alpha-D-Glucose 1-phosphate 1,6-phosphomutase | Glucose-1-phosphate ⇌ D-glucose-6-phosphate | cytosol | 5.4.2.2, 2.7.5.1 | Rectum_out_p_ctg_gfa_seq_fa_len_circular_544632_543106 | -
rxn00558_c0: D-glucose-6-phosphate aldose-ketose-isomerase | D-glucose-6-phosphate ⇌ D-fructose-6-phosphate | cytosol | 5.3.1.9 | Rectum_out_p_ctg_gfa_seq_fa_len_circular_1156913_1158154 | -
rxn02380_c0: beta-D-Glucose 6-phosphate ketol-isomerase | beta-D-Glucose 6-phosphate ⇌ D-fructose-6-phosphate | cytosol | 5.3.1.9 | Rectum_out_p_ctg_gfa_seq_fa_len_circular_1156913_1158154 | -
rxn01977_c0: alpha-D-Glucose 6-phosphate ketol-isomerase | D-glucose-6-phosphate ⇌ beta-D-Glucose 6-phosphate | cytosol | 5.3.1.9 | Rectum_out_p_ctg_gfa_seq_fa_len_circular_1156913_1158154 | -
rxn12204_c0: alpha-D-glucose 1,6-phosphomutase | Glucose-1-phosphate ⇌ beta-D-Glucose 6-phosphate | cytosol | 5.4.2.2, 2.7.5.1 | Rectum_out_p_ctg_gfa_seq_fa_len_circular_544632_543106 | -
rxn00778_c0: D-Ribose 1,5-phosphomutase | Ribose 1-phosphate ⇌ ribose-5-phosphate | cytosol | 5.4.2.2, 2.7.5.1 | Rectum_out_p_ctg_gfa_seq_fa_len_circular_544632_543106 | -
rxn02379_c0: alpha-D-Hexose 1-phosphate 1,6-phosphomutase | alpha-D-Hexose 1-phosphate ⇌ alpha-D-Hexose 6-phosphate | cytosol | 5.4.2.2, 2.7.5.1 | Rectum_out_p_ctg_gfa_seq_fa_len_circular_544632_543106 | -
rxn15115_c0: D-Ribose 1,5-phosphomutase | Ribose 1-phosphate ⇌ alpha-D-Ribose 5-phosphate | cytosol | 5.4.2.2, 2.7.5.1 | Rectum_out_p_ctg_gfa_seq_fa_len_circular_544632_543106 | -
rxn15364_c0: alpha-D-Glucose 6-phosphate ketol-isomerase | 6-O-phosphonato-alpha-D-glucopyranose ⇌ 6-O-phosphonato-beta-D-fructofuranose | cytosol | 5.3.1.9 | Rectum_out_p_ctg_gfa_seq_fa_len_circular_1156913_1158154 | -

Genes: Rectum_out_p_ctg_gfa_seq_fa_len_circular_1156913_1158154, Rectum_out_p_ctg_gfa_seq_fa_len_circular_544632_543106